One subsystem of ecoli_k12 (kshitijtandon/fisabio-gapseq-workshop), a genome-scale metabolic model of an organism or community that the file does not name: 5 reactions and 11 genes.

- 2 H+ + 2 Reducedferredoxin → 2 Oxidizedferredoxin + H2 in the cytosol. hydrogen:ferredoxin oxidoreductase (EC 1.12.7.2), encoded by NP_416785.1 and (NP_416977.1 or NP_417203.1) and (NP_416978.4 or NP_417202.1) and (NP_416982.1 or NP_417201.1) and (NP_416984.1 or NP_417199.1) and NP_417200.1 and NP_417204.1.
- 4 H+ [cytosol] + 2 Reducedferredoxin [cytosol] ⇌ 2 H+ [extracellular space] + 2 Oxidizedferredoxin [cytosol] + H2 [cytosol]. ferredoxin hydrogenase (chemiosmosis) (EC 1.12.7.2), encoded by NP_416785.1 and (NP_416977.1 or NP_417203.1) and (NP_416978.4 or NP_417202.1) and (NP_416982.1 or NP_417201.1) and (NP_416984.1 or NP_417199.1) and NP_417200.1 and NP_417204.1.
- 2 H+ [cytosol] + H2 [cytosol] + Ubiquinone-8 [cytosol] → 2 H+ [extracellular space] + Ubiquinol-8 [cytosol]. hydrogenase (ubiquinone-8: 2 protons) (periplasm) (EC 1.12.7.2), encoded by NP_416785.1 and (NP_416977.1 or NP_417203.1) and (NP_416978.4 or NP_417202.1) and (NP_416982.1 or NP_417201.1) and (NP_416984.1 or NP_417199.1) and NP_417200.1 and NP_417204.1.
- 2 H+ [cytosol] + H2 [cytosol] + Menaquinone 8 [cytosol] → 2 H+ [extracellular space] + Menaquinol 8 [cytosol]. Hydrogenase (menaquinone8: 2 protons) (periplasm) (EC 1.12.7.2), encoded by NP_416785.1 and (NP_416977.1 or NP_417203.1) and (NP_416978.4 or NP_417202.1) and (NP_416982.1 or NP_417201.1) and (NP_416984.1 or NP_417199.1) and NP_417200.1 and NP_417204.1.
- 2 H+ [cytosol] + H2 [cytosol] + 2-Demethylmenaquinone 8 [cytosol] → 2 H+ [extracellular space] + 2-Demethylmenaquinol 8 [cytosol]. Hydrogenase (Demethylmenaquinone-8: 2 protons) (periplasm) (EC 1.12.7.2), encoded by NP_416785.1 and (NP_416977.1 or NP_417203.1) and (NP_416978.4 or NP_417202.1) and (NP_416982.1 or NP_417201.1) and (NP_416984.1 or NP_417199.1) and NP_417200.1 and NP_417204.1.

Subsystem: hydrogen production VIII